Glutathione metabolism in Clostridium botulinum BKT015925
Subsystem of AGORA2 Clostridium botulinum BKT015925, a genome-scale metabolic model of Clostridium botulinum BKT015925, version 2.01. It holds 4 reactions and 4 genes.

1. Alanyl Aminopeptidase (Cys-Gly) (AMPTASECG), EC 3.4.11.1, 3.4.11.2, 3.4.11.23, 3.4.13.-, 3.4.13.18
   L-cysteinylglycine + H2O => L-cysteine + Glycine  (cytosol)
   Genes: (CBC4_RS09630 or CBC4_RS01350 or WP_013726121.1) or CBC4_RS12000

2. Gamma-Glutamylcysteine Synthetase (GLUCYS), EC 6.3.2.2
   ATP + L-cysteine + L-glutamate => ADP + gamma-L-Glutamyl-L-cysteine + H+ + phosphate  (cytosol)

3. Glutathione Synthetase (GTHS), EC 6.3.2.3
   ATP + gamma-L-Glutamyl-L-cysteine + Glycine => ADP + Reduced glutathione + H+ + phosphate  (cytosol)

4. Gamma-glutamyltransferase (GGTA), EC 2.3.2.2
   L-cysteinylglycine + L-glutamate => Reduced glutathione + H2O  (cytosol)

Genes: CBC4_RS09630, CBC4_RS01350, WP_013726121.1, CBC4_RS12000